A KEGG organism pathway
Organism: Listeria ivanovii subsp. ivanovii WSLC 3010 (Prokaryotes > Bacteria > Bacilli > Listeria)
The steps and any description are KEGG's general ones. This genome's genes are matched to them by orthology.

## Reactions
1D-myo-Inositol 3-phosphate => myo-Inositol. 1D-myo-Inositol 3-phosphate + H2O <=> myo-Inositol + Orthophosphate (R01187, EC 3.1.3.25). Catalysed by myo-inositol-1(or 4)-monophosphatase: JL52_05375.
1-Phosphatidyl-D-myo-inositol => Inositol 1-phosphate. 1-Phosphatidyl-D-myo-inositol + H2O <=> Inositol 1-phosphate + 1,2-Diacyl-sn-glycerol (R03332, EC 3.1.4.3, 4.6.1.13). Catalysed by phospholipase C: JL52_01140, JL52_06285; 1-phosphatidylinositol phosphodiesterase: JL52_01120.
Inositol 1-phosphate => myo-Inositol. Inositol 1-phosphate + H2O <=> myo-Inositol + Orthophosphate (R01185, EC 3.1.3.25). Catalysed by myo-inositol-1(or 4)-monophosphatase: JL52_05375.
3D-3,5/4-Trihydroxycyclohexane-1,2-dione => 5-Deoxy-D-glucuronate. 3D-3,5/4-Trihydroxycyclohexane-1,2-dione + H2O <=> 5-Deoxy-D-glucuronate (R08603, EC 3.7.1.22). Catalysed by 3D-(3,5/4)-trihydroxycyclohexane-1,2-dione acylhydrolase (decyclizing): JL52_01895.
5-Deoxy-D-glucuronate <=> 2-Deoxy-5-keto-D-gluconic acid (R08503, EC 5.3.1.30). Catalysed by 5-deoxy-glucuronate isomerase: JL52_01885.
2-Deoxy-5-keto-D-gluconic acid => 2-Deoxy-5-keto-D-gluconic acid 6-phosphate. 2-Deoxy-5-keto-D-gluconic acid + ATP <=> 2-Deoxy-5-keto-D-gluconic acid 6-phosphate + ADP (R05661, EC 2.7.1.92). Catalysed by 5-dehydro-2-deoxygluconokinase: JL52_01890.
2-Deoxy-5-keto-D-gluconic acid 6-phosphate => Glycerone phosphate + 3-Oxopropanoate. 2-Deoxy-5-keto-D-gluconic acid 6-phosphate <=> 3-Oxopropanoate + Glycerone phosphate (R05378, EC 4.1.2.29). Catalysed by 6-phospho-5-dehydro-2-deoxy-D-gluconate aldolase: JL52_13015.
3-Oxopropanoate => Acetyl-CoA. 3-Oxopropanoate + CoA + NAD+ <=> Acetyl-CoA + CO2 + NADH + H+ (R00705, EC 1.2.1.18, 1.2.1.27). Catalysed by malonate-semialdehyde dehydrogenase (acetylating) / methylmalonate-semialdehyde dehydrogenase: JL52_01880.
3-Oxopropanoate => Acetyl-CoA. 3-Oxopropanoate + CoA + NADP+ <=> Acetyl-CoA + CO2 + NADPH + H+ (R00706, EC 1.2.1.18). Catalysed by malonate-semialdehyde dehydrogenase (acetylating) / methylmalonate-semialdehyde dehydrogenase: JL52_01880.
Glycerone phosphate => D-Glyceraldehyde 3-phosphate. D-Glyceraldehyde 3-phosphate <=> Glycerone phosphate (R01015, EC 5.3.1.1). Catalysed by triosephosphate isomerase (TIM): tpiA (JL52_12470).
myo-Inositol 4-phosphate => myo-Inositol. myo-Inositol 4-phosphate + H2O <=> myo-Inositol + Orthophosphate (R01186, EC 3.1.3.25). Catalysed by myo-inositol-1(or 4)-monophosphatase: JL52_05375.

The pathway described above: Inositol phosphate metabolism - Listeria ivanovii subsp. ivanovii WSLC 3010
KEGG pathway lii00562
Class: Metabolism > Carbohydrate metabolism
